Ubiquinone and other terpenoid-quinone biosynthesis in Rothia dentocariosa ATCC 17931
Subsystem of 762948.4 (emmamglass/PATHGENN), a genome-scale metabolic model of Rothia dentocariosa ATCC 17931. It holds 19 reactions and 21 genes.
The model file names no subsystems; reactions are grouped by the subsystem or pathway that their identifiers have in BiGG, VMH, KEGG or MetaCyc, so a group may be only a fragment of its pathway.
The model names genes by KEGG entries, such as rdn:HMPREF0733_10350. These are probably homologs, not this organism's own genes.

- L-Tyrosine + 2-Oxoglutarate <-> p-hydroxyphenylpyruvate + L-Glutamate in the cytosol. Tyrosine Transaminase (EC 2.6.1.1, 2.6.1.5, 2.6.1.57), encoded by rdn:HMPREF0733_10350 or rdn:HMPREF0733_10626.
- 2-Octaprenyl-3-methyl-5-hydroxy-6-methoxy-1,4-benzoquinone + S-Adenosyl-L-methionine <-> Ubiquinone-8 + S-Adenosyl-homocysteine + 3 H+ in the cytosol. R05614 (EC 2.1.1.64), encoded by chq:AQ619_02350.
- 2-Octaprenyl-6-hydroxyphenol + S-Adenosyl-L-methionine <-> 2-Octaprenyl-6-methoxyphenol + S-Adenosyl-homocysteine + H+ in the cytosol. S-Adenosyl-L-Methionine:3-(All-Trans-Octaprenyl)Benzene-1,2-Diol 2-O-Methyltransferase (EC 2.1.1.222), encoded by chq:AQ619_02350.
- 3-Polyprenylcatechol + S-Adenosyl-L-methionine <-> 2-Polyprenyl-6-methoxyphenol + S-Adenosyl-homocysteine + H+ in the cytosol. S-Adenosyl-L-Methionine:3-Polyprenylcatechol 1-O-Methyltransferase; (EC 2.1.1.-, 2.1.1.222), encoded by chq:AQ619_02350.
- 2-Polyprenyl-3-methyl-5-hydroxy-6-methoxy-1,4-benzoquinone + S-Adenosyl-L-methionine <-> Q + S-Adenosyl-homocysteine in the cytosol. R08781 (EC 2.1.1.114, 2.1.1.64), encoded by chq:AQ619_02350.
- 2-Polyprenyl-6-methoxy-1,4-benzoquinone + S-Adenosyl-L-methionine <-> 2-Polyprenyl-3-methyl-6-methoxy-1,4-benzoquinone + S-Adenosyl-homocysteine + H+ in the cytosol. R08774 (EC 2.1.1.201), encoded by rdn:HMPREF0733_10167 or nag:AArcMg_4151 or noa:BKM31_30200 or rdn:HMPREF0733_10407 or hala:Hrd1104_00390.
- S-Adenosyl-L-methionine + 2dmmq7 <-> mql7 + S-Adenosyl-homocysteine + H+ in the cytosol. S-Adenosyl-L-Methione:Demethylmenaquinone Methyltransferase (EC 2.1.1.163), encoded by rdn:HMPREF0733_10167 or nag:AArcMg_4151 or noa:BKM31_30200 or rdn:HMPREF0733_10407 or hala:Hrd1104_00390.
- Demethylmenaquinol + S-Adenosyl-L-methionine <-> Menaquinol + S-Adenosyl-homocysteine + H+ in the cytosol. S-adenosyl-L-methione:demethylmenaquinol methyltransferase (EC 2.1.1.163), encoded by rdn:HMPREF0733_10167 or nag:AArcMg_4151 or noa:BKM31_30200 or rdn:HMPREF0733_10407 or hala:Hrd1104_00390.
- NADH + H+ + mql7 <-> NAD + Menaquinol in the cytosol. Nadh:Menaquinone Oxidoreductase (EC 1.6.5.2), encoded by dgi:Desgi_2643 or bcz:BCE33L3128 or rdn:HMPREF0733_11633 or fki:FK004_05220 or meth:MBMB1_1731.
- Chorismate <-> Isochorismate in the cytosol. Menf (EC 5.4.4.2, 5.4.99.6), encoded by rdn:HMPREF0733_10557.
- 2-Oxoglutarate + H+ + Isochorismate -> 2-Succinyl-5-enolpyruvyl-6-hydroxy-3-cyclohexene-1-carboxylate + CO2 in the cytosol. Sephchc Synthase (EC 2.2.1.9), encoded by rdn:HMPREF0733_10414.
- 2-Octaprenyl-6-methoxy-1,4-benzoquinone + S-Adenosyl-L-methionine -> 2-Octaprenyl-3-methyl-6-methoxy-1,4-benzoquinone + S-Adenosyl-homocysteine + H+ in the cytosol. rxn03397_c (EC 2.1.1.201), encoded by rdn:HMPREF0733_10167 or nag:AArcMg_4151 or noa:BKM31_30200 or rdn:HMPREF0733_10407 or hala:Hrd1104_00390.
- SHCHC -> Succinylbenzoate + H2O in the cytosol. (1R,6R)-6-hydroxy-2-succinylcyclohexa-2,4-diene-1-carboxylate hydrolyase (2-succinylbenzoate-forming) (EC 4.2.1.113), encoded by rdn:HMPREF0733_10413.
- Succinylbenzoate + ATP + CoA -> Succinylbenzoyl-CoA + PPi + AMP + H+ in the cytosol. O-Succinylbenzoate:CoA ligase (AMP-forming) (EC 6.2.1.26), encoded by rdn:HMPREF0733_10423.
- H+ + Succinylbenzoyl-CoA <-> H2O + 1,4-Dihydroxy-2-naphthoyl-CoA in the cytosol. Naphthoate Synthase (EC 4.1.3.36), encoded by rdn:HMPREF0733_10422.
- 1,4-Dihydroxy-2-naphthoyl-CoA + H2O -> CoA + 1-4-Dihydroxy-2-naphthoate + H+ in the cytosol. 1,4-dihydroxy-2-naphthoyl-CoA hydrolase (EC 3.1.2.28), encoded by rdn:HMPREF0733_11829.
- Phytyl diphosphate + 1-4-Dihydroxy-2-naphthoate -> Demethylphylloquinone + CO2 + PPi + 2 H+ in the cytosol. rxn04673 (EC 2.5.1.-), encoded by rdn:HMPREF0733_10424.
- S-Adenosyl-L-methionine + Demethylphylloquinone -> Vitamin K1 + S-Adenosyl-homocysteine + H+ in the cytosol. rxn04674 (EC 2.1.1.163), encoded by rdn:HMPREF0733_10167 or nag:AArcMg_4151 or noa:BKM31_30200 or rdn:HMPREF0733_10407 or hala:Hrd1104_00390.
- 2-Methyl-6-phytylquinol + S-Adenosyl-L-methionine -> 2,3-Dimethyl-5-phytylquinol + S-Adenosyl-homocysteine + H+ in the cytosol. R07501 (EC 2.1.1.-, 2.1.1.295), encoded by nal:B005_3131.